Oryza_sativa_SEED_model (dengxiao01/model_contorl): C4 photosynthetic carbon assimilation cycle, NAD-ME type
Organism: Oryza sativa
4 reactions.
The model file names no subsystems; reactions are grouped by the subsystem or pathway that their identifiers have in BiGG, VMH, KEGG or MetaCyc, so a group may be only a fragment of its pathway.

reaction | equation | compartment | EC | gene rule | PMID
L-alanine transport via diffusion (extracellular to periplasm) | L-Alanine [stroma_0] <=> L-Alanine [cytosol_0] | several | - | unknown gene | -
L-aspartate transport via diffusion (extracellular to periplasm) | L-Aspartate [stroma_0] <=> L-Aspartate [cytosol_0] | several | - | unknown gene | -
L-aspartate transport via diffusion (extracellular to periplasm) | L-Aspartate [mitochondria_0] <=> L-Aspartate [cytosol_0] | several | - | unknown gene | -
L-aspartate transport via diffusion (extracellular to periplasm) | L-Aspartate [peroxisome_0] <=> L-Aspartate [cytosol_0] | several | - | unknown gene | -